Exchange and demand reactions in an organism or community that the file does not name
Subsystem of P1_B12 (Mvgnu/glyclact), a genome-scale metabolic model of an organism or community that the file does not name. It holds 429 reactions.

Boundary reactions, extracellular space, both ways: (R)-Propane-1,2-diol; (S)-Propane-1,2-diol; 1,4-alpha-D-glucan; 1,5-Diaminopentane; 2',3'-Cyclic AMP; 2',3'-Cyclic CMP; 2',3'-Cyclic GMP; 2',3'-Cyclic UMP; 2,3-diaminopropionate; 2,5-diketo-D-gluconate; Meso-2,6-Diaminoheptanedioate; 2-Aminoethylphosphonate; 2-Dehydro-3-deoxy-D-gluconate; 2-Dehydro-D-gluconate; 2 Hydroxymethyl phenol; N 2 methyl 3 5 dinitrophenyl 4 methyl 3 5 dinitroaniline; 2-Oxobutanoate; D-Glycerate 2-phosphate; 2-Phosphoglycolate; 3,4-Dihydroxybenzoate; 3,4-Dihydroxyphenylacetaldehyde; N N bis 3 5 dinitrotolyl amine; 3 AMP; 3 CMP; Guanosine 3 phosphate; 3-hydroxycinnamic acid; 3 Hydroxyphenylacetic acid C8H8O3; 3-(3-hydroxy-phenyl)propionate; 3-Methylbutanoic acid; 3-Phospho-D-glycerate; 3 UMP; 4-Aminobutanoate; 4-Hydroxy-benzyl alcohol; 4-Hydroxybenzaldehyde; 4-Hydroxybenzoate; 4-Hydroxyphenylacetaldehyde; 4-Hydroxyphenylacetate; 4-Hydroxy-L-threonine; 5-Dehydro-D-gluconate; 5-Methylthio-5-deoxy-D-ribulose 1-phosphate; 5-Methylthio-D-ribose; 6 Aminopenicillanic acid; L-alanine-D-glutamate-meso-2,6-diaminoheptanedioate-D-alanine; L-alanine-D-glutamate-meso-2,6-diaminoheptanedioate; L-alanine-D-glutamate; L-alanine-L-glutamate; L-Cysteate; 3 Hydroxy 4Z decenic acid; 4-aminobenzoate-glutamate; Acetate; Acetoacetate; Acetaldehyde; N-Acetyl-D-galactosamine 1-phosphate; N-Acetyl-D-galactosamine; N-Acetyl-D-glucosamine 1-phosphate; N-Acetyl-D-glucosamine; N-Acetyl-D-mannosamine; N-Acetylmuramate; N-Acetylneuraminate; Cis-Aconitate; O-Acetyl-L-serine; R Acetoin; Acetamide; Adenine; Adenosine; Silver; Agmatine; 2-Oxoglutarate; Beta-Alanine; Ala L asp L; Ala L glu L; Ala-L-Thr-L; D-Alanine; L-Alanine; Ala-Gln; Ala-His; Ala-Leu; D-Alanyl-D-alanine; L-alanylglycine; D-Allose; Allantoin; AMP; N-Acetyl-D-glucosamine(anhydrous)N-Acetylmuramic acid; Ampicillin; D Arabinose; L-Arabinose; Arbutin 6-phosphate; Arbutin; L-Arginine; L-Ascorbate; L-Asparagine; Arsenite; Arsenate; L-Aspartate; R R 2 3 Butanediol; Biotin; Butanol; Butyrate (n-C4:0); Butanesulfonate; Benzoate; Benzaldehyde; Benzyl alcohol; Calcium; Cadmium; Cellobiose; Cys Gly; Choline; Choline sulfate; Chorismate; Chsterol c; N,N'-diacetylchitobiose; Trans-Cinnamate; Citrate; Chloride; Chloramphenicol; Carboxymycobactin T (R=8 carbon, final carbon is carboxyl group); CMP; CO2; Co2+; L-Carnitine; Chromate; Cytosine; Crotonobetaine; Copper; Cu+; Hydrogen cyanide; D-Cysteine; L-Cysteine; Cytidine; Deoxyadenosine; DAMP; Decanoate (n-C10:0); DCMP; Deoxycytidine; Dodecanoate (n-C12:0); DGMP; Deoxyguanosine; Diacetyl; DIMP C10H12N4O7P; Deoxyinosine; Dimethyl sulfide; Dimethyl sulfoxide; Dopamine; Doxorubicin; Deoxyribose; DTMP; DUMP; Deoxyuridine; 1-deoxy-D-xylulose; D-Xylonate.
Boundary reactions, extracellular space, both ways: Enterochelin; Ethanolamine; Ethanesulfonate; Ethanol; D-Fructose 6-phosphate; Flavin adenine dinucleotide oxidized; Formaldehyde; Iron(III) chelated carboxymycobactin T (R=8 carbon, final carbon is carboxyl group); Fe2+; Iron (Fe3+); Fe(III)dicitrate; 2-3-dihydroxybenzoylserine trimer-Fe-III; Ferric 2,3-dihydroxybenzoylserine; Ferrypyoverdine P putida KT2440 specific; Fe-enterobactin; Generic ferrioxamine-Fe-III; Ferroxamine minus Fe(3); FMN C17H19N4O9P; Formate; N-Formimidoyl-L-glutamate; Formamide; D-Fructose; Fructoselysine; D-Fructuronate; L-Fucose; Fumarate; Fusidic acid; D-Glucose 1-phosphate; Sn-Glycero-3-phosphocholine; Sn-Glycero-3-phosphoethanolamine; Glycerophosphoglycerol; Sn-Glycero-3-phospho-1-inositol; Glycerophosphoserine; D-Glucose 6-phosphate; Alpha-D-Galactose 1-phosphate; Beta D-Galactose; D-Galactose; D Galactosamine C6H13NO5; D-Galactarate; D-Galactonate; L-Galactonate; Galactitol; D-Galacturonate; D-Glucosamine 6-phosphate; D-Glucosamine; Gamma-butyrobetaine; GDP; D-Glucose; Alpha D-glucose; D Gluconate; D-Gluconate; D-Glucarate; D-Glucuronate 1-phosphate; D-Glucuronate; L-Glutamine; L-Glutamate; Gly asn L; Gly asp L; Gly-Cys; Glycine; Gly-Gln; Gly glu L; Gly-Leu; Gly-Met; Gly-Phe; Gly pro L C7H12N2O3; Gly-Tyr; D-Glyceraldehyde; Glycine betaine; Glycerol 2-phosphate; Glycerol 3-phosphate; (R)-Glycerate; Glycerol; Glycolate; Glycylglycine; Glycine-glycine-glutamine tripeptide; GMP; Guanosine; Reduced glutathione; GTP; Guanine; L-gulonate; Hydrogen; Hydrogen peroxide; H2O; Hydrogen sulfide; H+; Hydroxylamine; Hexadecanoate (n-C16:0); Hexadecenoate (n-C16:1); Mercury charged 2; 3-[(3aS,4S,5R,7aS)-5-hydroxy-7a-methyl-1-oxo-octahydro-1H-indene-4-carboxylate; L-Histidine; L-Homoserine; Hydroquinone; Hexanoate (n-C6:0); Hypoxanthine; Isobutyrate; Isocitrate; Indole 3 acetaldehyde; L-Idonate; L-Isoleucine; IMP; Indole; Myo-Inositol; Inosine; Isethionic acid; Iron bound extracellular staphyloferrin B; Potassium; D-Lactate; L-Lactate; Lactose; L-Leucine; Leucylleucine; Lipoate; L-Lysine; Lysine-glutamine-glycine tripeptide; L-Lyxose; M-Xylene; D-Malate; L-Malate; Maltose; Maltoheptaose; Maltohexaose; Maltopentaose; Maltotriose; Maltotetraose; D-Mannose 1-phosphate; D-Mannose 6-phosphate; D-Mannose; 2(alpha-D-Mannosyl)-D-glycerate; Melibiose; Methanol; Met L ala L C8H16N2O3S; D-Methionine; L-Methionine; 1-O-methyl-Beta-D-glucuronate; L methionine R oxide; L Methionine S oxide; L-methionine-R-sulfoxide; L-Methionine Sulfoxide; Magnesium; S-Methyl-L-methionine; Manganese; D-Mannitol 1-phosphate; D-Mannitol; Molybdate; Methanesulfonate; (2R,4S)-2-methyl-2,3,3,4-tetrahydroxytetrahydrofuran; Nitrogen.
Boundary reactions, extracellular space, both ways: Nitrous oxide; Sodium; Nicotinate; Ammonium; Nickel; NMN; Nitrite; Nitrate; Nitric oxide; Novobiocin; O2; Superoxide anion; Oxaloacetate; Octadecanoate (n-C18:0); Octadecenoate (n-C18:1); Octanoate (n-C8:0); Ornithine; Orotate; Oxalate; P-methyltoluene; Phenylacetic acid; Phenylacetaldehyde; Phenethylamine; Penicillin G C16H18N2O4S; Phosphoenolpyruvate; L-Phenylalanine; Protoheme; Phosphate; Pimelate; (R)-Pantothenate; Propionate (n-C3:0); Propanal; Propanoyl phosphate; Phosphonate; 1-Propanol; Phenylpropanoate; Phosphonate; L-Proline; L-Prolinylglycine; O-Phospho-L-serine; Pseudouridine; Pentanoate; Putrescine; Pyridoxamine; Pyridoxal; Pyridoxine; Pyoverdine P putida specific; Pyruvate; Quinate; Alpha-D-Ribose 5-phosphate; Raffinose; Ribitol; D-Ribose; L-Rhamnose; N Ribosylnicotinamide; Sulfur; Salmochelin-S4; Salmochelin-S4-Fe-III; Salicin; D-Sorbitol; Selenate; D-Serine; L-Serine; Serine-glutamine-glycine tripeptide; Siroheme; Shikimate; Selenite; Sulfite; Sulfate; Spermidine; Staphyloferrin B; Succinate; Sucrose; Sulfoacetate; D-Tagatose; D-tartrate; L-tartrate; Taurine; Tricarballylate; Thiocyanate; Tetrathionate; Thiamin; L-Threonine; L-Threonine O-3-phosphate; Thymine; Thymidine; Trimethylamine; Trimethylamine N-oxide; 2 4 6 Trinitrotoluene; Toluene; Trehalose; L-Tryptophan; Thiosulfate; Tetradecanoate (n-C14:0); Tetradecenoate (n-C14:1); Trithionate; Tetracycline; Tyramine; L-Tyrosine; Phosphotyrosine; UDP-N-acetyl-3-O-(1-carboxyvinyl)-D-glucosamine; UDP-N-acetyl-D-glucosamine; Undecaprenyl phosphate; UDP-N-acetyl-D-galactosamine; UDPglucose; UDPgalactose; UDP-D-glucuronate; UMP; Uracil; Urate; Urea; Uridine; L-Valine; Vanillin; Vanillate; Xanthine; Xanthosine 5'-phosphate; Xanthosine; D-Xylose; L-Xylulose; Zinc.
Boundary reactions, cytosol, leaves the system: 2-Octaprenyl-6-hydroxyphenol; P-Cresol; 4-Hydroxy-benzyl alcohol; 5'-deoxyribose; S-Adenosyl-4-methylthio-2-oxobutanoate; Heme O C49H56FeN4O5; Lipoate (protein bound); Siroheme.